blankName (saracardoso/Metabolic_Models): Transport reactions (part 19 of 22)
Organism: Homo sapiens
4034 reactions and 586 genes.

3418. Transport of 5-S-Glutathionyl-L-Dopa (MAR12013), EC 3.6.3.44
   5-S-glutathionyl-L-dopa [cytosol] + ATP [cytosol] + H2O [cytosol] -> ADP [cytosol] + H+ [cytosol] + Pi [cytosol] + 5-S-glutathionyl-L-dopa [extracellular]
   Genes: RALBP1 or ABCC1
   Evidence: PMID 9164836

3419. Transport of 5-S-Cysteinyldopa (MAR12016)
   5-S-cysteinyldopa [cytosol] -> 5-S-cysteinyldopa [extracellular] Closed in the default model.

3420. Transport of 4-S-Glutathionyl-5, 6-Dihydroxyindoline (MAR12025)
   ATP [cytosol] + H2O [cytosol] + 4-S-Glutathionyl-5,6-Dihydroxyindoline [cytosol] -> ADP [cytosol] + H+ [cytosol] + Pi [cytosol] + 4-S-Glutathionyl-5,6-Dihydroxyindoline [extracellular] Closed in the default model.

3421. Transport of 5-S-Cysteinyldopamine (MAR12027)
   5-S-Cysteinyldopamine [cytosol] -> 5-S-Cysteinyldopamine [extracellular] Closed in the default model.

3422. Transport of 5-S-Glutathionyl-Dopamine (MAR12029), EC 3.6.3.44
   5-S-glutathionyl-dopamine [cytosol] + ATP [cytosol] + H2O [cytosol] -> ADP [cytosol] + H+ [cytosol] + Pi [cytosol] + 5-S-glutathionyl-dopamine [extracellular]
   Genes: RALBP1 or ABCC1

3423. Transport of 6, 7-Dihydroxy-1, 2, 3, 4-Tetrahydroisoquinoline (MAR12031)
   6,7-dihydroxy-1,2,3,4-tetrahydroisoquinoline [cytosol] -> 6,7-dihydroxy-1,2,3,4-tetrahydroisoquinoline [extracellular]
   Evidence: PMID 8420138 Closed in the default model.

3424. Transport of 6, 7-Dihydroxy-1, 2, 3, 4-Tetrahydroisoquinoline (MAR12033)
   1,2-dehydrosalsolinol [cytosol] -> 1,2-dehydrosalsolinol [extracellular]
   Evidence: PMID 8420138 Closed in the default model.

3425. Ganglioside Ga1 (Asialo Gm1) Endocytosis (MAR12045)
   GA1 [extracellular] -> GA1 [lysosome]

3426. Lactosylceramide Endocytosis (MAR12048)
   Galactosyl Glucosyl Ceramide [extracellular] -> Galactosyl Glucosyl Ceramide [Golgi apparatus] Closed in the default model.

3427. Lactosylceramide Endocytosis (MAR12049)
   Galactosyl Glucosyl Ceramide [extracellular] -> Galactosyl Glucosyl Ceramide [lysosome] Closed in the default model.

3428. Ganglioside Gd3 Endocytosis (MAR12051)
   GD3 [extracellular] -> GD3 [Golgi apparatus]

3429. Ganglioside Gd3 Endocytosis (MAR12052)
   GD3 [extracellular] -> GD3 [lysosome] Closed in the default model.

3430. Transport of Gd3, Lysosomal (MAR12122)
   GD3 [lysosome] -> GD3 [cytosol]

3431. Ganglioside Gm1 Endocytosis (MAR12058)
   Ganglioside Gm1 [extracellular] -> Ganglioside Gm1 [lysosome]

3432. Ganglioside Gm2 Endocytosis (MAR12059)
   GM2 [extracellular] -> GM2 [Golgi apparatus]

3433. Ganglioside Gm2 Endocytosis (MAR12060)
   GM2 [extracellular] -> GM2 [lysosome] Closed in the default model.

3434. Omega Hydroxy Testosterone Transport (MAR12090)
   19-hydroxytestosterone [cytosol] <-> 19-hydroxytestosterone [endoplasmic reticulum]

3435. UDPgalactose Transport (Nuclear) (MAR12091)
   UDP-galactose [cytosol] -> UDP-galactose [nucleus] Closed in the default model.

3436. UDPgalactose Transport, Endoplasmatic Reticulum (MAR12092)
   UDP-galactose [cytosol] -> UDP-galactose [endoplasmic reticulum] Closed in the default model.

3437. Fatty Acid Intracellular Transport, Mitochondrial (MAR12093)
   (9Z,12Z,15Z,18Z)-tetracosatetraenoyl-CoA [cytosol] <-> (9Z,12Z,15Z,18Z)-tetracosatetraenoyl-CoA [mitochondria]

3438. Fatty Acid Intracellular Transport, Mitochondrial (MAR12094)
   (6Z,9Z,12Z,15Z,18Z)-tetracosapentaenoyl-CoA [cytosol] <-> (6Z,9Z,12Z,15Z,18Z)-tetracosapentaenoyl-CoA [mitochondria]

3439. Fatty Acid Intracellular Transport, Mitochondrial (MAR12095)
   (9Z,12Z,15Z,18Z,21Z)-tetracosapentaenoyl-CoA [cytosol] <-> (9Z,12Z,15Z,18Z,21Z)-tetracosapentaenoyl-CoA [mitochondria]

3440. Transport of 3, 4-Dihydroxyphenylethanol via Passive Diffusion (MAR12113)
   3,4-Dihydroxyphenylethanol [extracellular] <-> 3,4-Dihydroxyphenylethanol [cytosol]

3441. Galactocerebroside Intracellular Transport (MAR12115)
   D-galactosyl-N-acylsphingosine [cytosol] -> D-galactosyl-N-acylsphingosine [endoplasmic reticulum] Closed in the default model.

3442. Galactocerebroside Intracellular Transport (MAR12116)
   D-galactosyl-N-acylsphingosine [cytosol] -> D-galactosyl-N-acylsphingosine [nucleus] Closed in the default model.

3443. Ceramide Transport Protei (MAR12117)
   ceramide pool [cytosol] -> ceramide pool [nucleus] Closed in the default model.

3444. Transport of Gd1A (MAR12118)
   GD1a [Golgi apparatus] -> GD1a [cytosol] Closed in the default model.

3445. ADP/ATP Transporter, Golgi (MAR12120)
   ADP [Golgi apparatus] + ATP [cytosol] -> ADP [cytosol] + ATP [Golgi apparatus] Closed in the default model.

3446. Transport of Gd1B (MAR12121)
   GD1b [cytosol] <-> GD1b [lysosome]

3447. Adenosine 3', 5'-Bisphosphate Lysosome Transport (MAR12124)
   PAP [lysosome] -> PAP [cytosol]

3448. Glucuronidated bile acid excretion (CA-24G) (MAR12169)
   ATP [cytosol] + H2O [cytosol] + Cholic acid-24glucuronide, CA-24G [cytosol] -> ADP [cytosol] + H+ [cytosol] + Pi [cytosol] + Cholic acid-24glucuronide, CA-24G [extracellular]
   Genes: ABCC2 or ABCC3 or ABCG2
   Evidence: PMID 10529008, 25210150 Closed in the default model.

3449. Glucuronidated Compound Transport (CA-24G) (MAR12170)
   Cholic acid-24glucuronide, CA-24G [cytosol] -> Cholic acid-24glucuronide, CA-24G [endoplasmic reticulum] Closed in the default model.

3450. Glucuronidated bile acid excretion (CDCA-24G) (MAR12176)
   ATP [cytosol] + H2O [cytosol] + Chenodeoxycholic acid-24glucuronide, CDCA-24G [cytosol] -> ADP [cytosol] + H+ [cytosol] + Pi [cytosol] + Chenodeoxycholic acid-24glucuronide, CDCA-24G [extracellular]
   Genes: ABCC2 or ABCB11 or ABCC3 or ABCG2
   Evidence: PMID 10529008, 25210150 Closed in the default model.

3451. Glucuronidated Compound Transport (CDCA-24G) (MAR12177)
   Chenodeoxycholic acid-24glucuronide, CDCA-24G [cytosol] -> Chenodeoxycholic acid-24glucuronide, CDCA-24G [endoplasmic reticulum] Closed in the default model.

3452. Glucuronidated bile acid excretion (CDCA-3G) (MAR12180)
   ATP [cytosol] + H2O [cytosol] + Chenodeoxycholic acid-3glucuronide, CDCA-3G [cytosol] -> ADP [cytosol] + H+ [cytosol] + Pi [cytosol] + Chenodeoxycholic acid-3glucuronide, CDCA-3G [extracellular]
   Genes: ABCC2 or ABCB11 or ABCC3 or ABCG2
   Evidence: PMID 10529008, 25210150 Closed in the default model.

3453. Glucuronidated Compound Transport (CDCA-3G) (MAR12181)
   Chenodeoxycholic acid-3glucuronide, CDCA-3G [cytosol] -> Chenodeoxycholic acid-3glucuronide, CDCA-3G [endoplasmic reticulum] Closed in the default model.

3454. Glucuronidated bile acid excretion (DCA-24g) (MAR12189)
   ATP [cytosol] + H2O [cytosol] + Deoxycholic acid-24glucuronide, CDA-24G [cytosol] -> ADP [cytosol] + H+ [cytosol] + Pi [cytosol] + Deoxycholic acid-24glucuronide, CDA-24G [extracellular]
   Genes: ABCC2 or ABCB11 or ABCC3 or ABCG2
   Evidence: PMID 10529008, 25210150 Closed in the default model.

3455. Glucuronidated Compound Transport (DCA-24g) (MAR12190)
   Deoxycholic acid-24glucuronide, CDA-24G [cytosol] -> Deoxycholic acid-24glucuronide, CDA-24G [endoplasmic reticulum] Closed in the default model.

3456. Glucuronidated bile acid excretion (DCA-3G) (MAR12193)
   ATP [cytosol] + H2O [cytosol] + Deoxycholic acid-3glucuronide, CDA-3G [cytosol] -> ADP [cytosol] + H+ [cytosol] + Pi [cytosol] + Deoxycholic acid-3glucuronide, CDA-3G [extracellular]
   Genes: ABCC2 or ABCB11 or ABCC3 or ABCG2
   Evidence: PMID 10529008, 25210150 Closed in the default model.

3457. Glucuronidated Compound Transport (DCA-3G) (MAR12194)
   Deoxycholic acid-3glucuronide, CDA-3G [cytosol] -> Deoxycholic acid-3glucuronide, CDA-3G [endoplasmic reticulum] Closed in the default model.

3458. Glucuronidated bile acid excretion (HCA-24G) (MAR12248)
   ATP [cytosol] + H2O [cytosol] + Hyocholic acid-24glucuronide, HCA-24G [cytosol] -> ADP [cytosol] + H+ [cytosol] + Pi [cytosol] + Hyocholic acid-24glucuronide, HCA-24G [extracellular]
   Genes: ABCC2 or ABCB11 or ABCC3 or ABCG2
   Evidence: PMID 10529008, 25210150 Closed in the default model.

3459. Glucuronidated Compound Transport (HCA-24G) (MAR12249)
   Hyocholic acid-24glucuronide, HCA-24G [cytosol] -> Hyocholic acid-24glucuronide, HCA-24G [endoplasmic reticulum] Closed in the default model.

3460. Glucuronidated bile acid excretion (HCA-6G) (MAR12252)
   ATP [cytosol] + H2O [cytosol] + Hyocholic acid-6glucuronide, HCA-6G [cytosol] -> ADP [cytosol] + H+ [cytosol] + Pi [cytosol] + Hyocholic acid-6glucuronide, HCA-6G [extracellular]
   Genes: ABCC2 or ABCB11 or ABCC3 or ABCG2
   Evidence: PMID 10529008, 25210150 Closed in the default model.

3461. Glucuronidated Compound Transport (HCA-6G) (MAR12253)
   Hyocholic acid-6glucuronide, HCA-6G [cytosol] -> Hyocholic acid-6glucuronide, HCA-6G [endoplasmic reticulum] Closed in the default model.

3462. Glucuronidated bile acid excretion (HDCA-24G) (MAR12256)
   ATP [cytosol] + H2O [cytosol] + Hyodeoxycholic acid-24glucuronide, HDCA-24G [cytosol] -> ADP [cytosol] + H+ [cytosol] + Pi [cytosol] + Hyodeoxycholic acid-24glucuronide, HDCA-24G [extracellular]
   Genes: ABCC2 or ABCB11 or ABCC3 or ABCG2
   Evidence: PMID 10529008, 25210150 Closed in the default model.

3463. Glucuronidated Compound Transport (HDCA-24G) (MAR12257)
   Hyodeoxycholic acid-24glucuronide, HDCA-24G [cytosol] -> Hyodeoxycholic acid-24glucuronide, HDCA-24G [endoplasmic reticulum] Closed in the default model.

3464. Glucuronidated bile acid excretion (HDCA-6G) (MAR12260)
   ATP [cytosol] + H2O [cytosol] + Hyodeoxycholic acid-6glucuronide, HDCA-6G [cytosol] -> ADP [cytosol] + H+ [cytosol] + Pi [cytosol] + Hyodeoxycholic acid-6glucuronide, HDCA-6G [extracellular]
   Genes: ABCC2 or ABCB11 or ABCC3 or ABCG2
   Evidence: PMID 10529008, 25210150 Closed in the default model.

3465. Glucuronidated Compound Transport (HDCA-6G) (MAR12261)
   Hyodeoxycholic acid-6glucuronide, HDCA-6G [cytosol] -> Hyodeoxycholic acid-6glucuronide, HDCA-6G [endoplasmic reticulum] Closed in the default model.

3466. Glucuronidated bile acid excretion (LCA-24G) (MAR12274)
   ATP [cytosol] + H2O [cytosol] + Lithocholic acid-24glucuronide, CDCA-24G [cytosol] -> ADP [cytosol] + H+ [cytosol] + Pi [cytosol] + Lithocholic acid-24glucuronide, CDCA-24G [extracellular]
   Genes: ABCC2 or ABCB11 or ABCC3 or ABCG2
   Evidence: PMID 10529008, 25210150 Closed in the default model.

3467. Glucuronidated Compound Transport (LCA-24G) (MAR12275)
   Lithocholic acid-24glucuronide, CDCA-24G [cytosol] -> Lithocholic acid-24glucuronide, CDCA-24G [endoplasmic reticulum] Closed in the default model.

3468. Glucuronidated bile acid excretion (LCA-3G) (MAR12278)
   ATP [cytosol] + H2O [cytosol] + Lithocholic acid-3glucuronide, CDCA-3G [cytosol] -> ADP [cytosol] + H+ [cytosol] + Pi [cytosol] + Lithocholic acid-3glucuronide, CDCA-3G [extracellular]
   Genes: ABCC2 or ABCB11 or ABCC3 or ABCG2
   Evidence: PMID 10529008, 25210150 Closed in the default model.

3469. Glucuronidated Compound Transport (LCA-3G) (MAR12279)
   Lithocholic acid-3glucuronide, CDCA-3G [cytosol] -> Lithocholic acid-3glucuronide, CDCA-3G [endoplasmic reticulum] Closed in the default model.

3470. Bile salt transport (hyodeoxycholic acid) (MAR12283)
   hyodeoxycholate [cytosol] -> hyodeoxycholate [endoplasmic reticulum]
   Evidence: PMID 15975683 Closed in the default model.

3471. 1A25HVITD2tm (MAR13029)
   1-alpha,25-dihydroxyvitamin D2 [mitochondria] -> 1-alpha,25-dihydroxyvitamin D2 [cytosol] Closed in the default model.

3472. 1A25HVITD2t (MAR13028)
   1-alpha,25-dihydroxyvitamin D2 [cytosol] -> 1-alpha,25-dihydroxyvitamin D2 [extracellular] Closed in the default model.

3473. Htmi (MAR13080)
   H+ [inner mitochondria] -> H+ [mitochondria]
   Genes: SLC25A14 or UCP1 or SLC25A27 or UCP3 or UCP2 Closed in the default model.

3474. MAR10023
   biomass [cytosol] -> biomass [extracellular]

3475. acyl-CoA pool transport (Cytosol to Peroxisome) (MAR10040)
   acyl-CoA pool [cytosol] <-> acyl-CoA pool [peroxisome]

3476. TAG-chylomicron pool transport (Cytosol to Extracellular) (MAR10042)
   TAG-chylomicron pool [cytosol] -> TAG-chylomicron pool [extracellular] Closed in the default model.

3477. TAG-chylomicron pool transport (Cytosol to Lysosome) (MAR10043)
   TAG-chylomicron pool [cytosol] -> TAG-chylomicron pool [lysosome] Closed in the default model.

3478. 1,2-diacylglycerol-LD-PC pool transport(Cytosol to Golgi apparatus) (MAR10044)
   1,2-diacylglycerol-LD-PC pool [cytosol] -> 1,2-diacylglycerol-LD-PC pool [Golgi apparatus] Closed in the default model.

3479. 1,2-diacylglycerol-LD-PC pool transport(Cytosol to Nucleus) (MAR10045)
   1,2-diacylglycerol-LD-PC pool [cytosol] -> 1,2-diacylglycerol-LD-PC pool [nucleus] Closed in the default model.

3480. 1,2-diacylglycerol-LD-PC pool transport(Cytosol to Extracellular) (MAR10046)
   1,2-diacylglycerol-LD-PC pool [cytosol] -> 1,2-diacylglycerol-LD-PC pool [extracellular]

3481. 1,2-diacylglycerol-LD-PI pool transport(Cytosol to Extracellular) (MAR10048)
   1,2-diacylglycerol-LD-PI pool [cytosol] -> 1,2-diacylglycerol-LD-PI pool [nucleus] Closed in the default model.

3482. CDP-diacylglycerol-CL pool transport(Cytosol to Mitochondria) (MAR10049)
   CDP-diacylglycerol-CL pool [cytosol] <-> CDP-diacylglycerol-CL pool [mitochondria]

3483. fatty acid-chylomicron pool transport(Cytosol to Extracellular) (MAR10050)
   fatty acid-chylomicron pool [cytosol] -> fatty acid-chylomicron pool [extracellular]

3484. fatty acid-VLDL pool transport(Cytosol to Extracellular) (MAR10051)
   fatty acid-VLDL pool [cytosol] -> fatty acid-VLDL pool [extracellular]

3485. phosphatidate-LD-PI pool transport(Cytosol to Mitochondria) (MAR10053)
   phosphatidate-LD-PI pool [cytosol] -> phosphatidate-LD-PI pool [mitochondria] Closed in the default model.

3486. phosphatidate-LD-PI pool transport(Cytosol to Endoplasmic reticulum) (MAR10054)
   phosphatidate-LD-PI pool [cytosol] -> phosphatidate-LD-PI pool [endoplasmic reticulum] Closed in the default model.

3487. protein transport (Cytosol to Endoplasmic reticulum) (MAR10058)
   [protein] [cytosol] <-> [protein] [endoplasmic reticulum]

3488. N-formyl-L-glutamate transport (Cytosol to Extracellular) (MAR10059)
   N-formyl-L-glutamate [cytosol] -> N-formyl-L-glutamate [extracellular] Closed in the default model.

3489. MAR10100
   ATP [cytosol] + H2O [cytosol] + taurodehydrocholic acid [cytosol] -> ADP [cytosol] + H+ [cytosol] + Pi [cytosol] + taurodehydrocholic acid [extracellular]
   Genes: ABCB11 or ABCC3
   Evidence: PMID 17404808, 19498215

3490. MAR10101
   ATP [cytosol] + H2O [cytosol] + taurohyocholic acid [cytosol] -> ADP [cytosol] + H+ [cytosol] + Pi [cytosol] + taurohyocholic acid [extracellular]
   Genes: ABCB11 or ABCC3
   Evidence: PMID 17404808, 19498215

3491. MAR10102
   ATP [cytosol] + H2O [cytosol] + glycohyocholic acid [cytosol] -> ADP [cytosol] + H+ [cytosol] + Pi [cytosol] + glycohyocholic acid [extracellular]
   Genes: ABCB11 or ABCC3
   Evidence: PMID 17404808, 19498215

3492. MAR10109
   ATP [cytosol] + H2O [cytosol] + glycodehydrocholic acid [cytosol] -> ADP [cytosol] + H+ [cytosol] + Pi [cytosol] + glycodehydrocholic acid [extracellular]
   Genes: ABCB11 or ABCC3
   Evidence: PMID 17404808, 19498215

3493. MAR10117
   ATP [cytosol] + H2O [cytosol] + tauro-omega-muricholic acid [cytosol] -> ADP [cytosol] + H+ [cytosol] + Pi [cytosol] + tauro-omega-muricholic acid [extracellular]
   Genes: ABCB11 or ABCC3
   Evidence: PMID 17404808, 19498215

3494. MAR10126
   ATP [cytosol] + H2O [cytosol] + glycohyodeoxycholic acid [cytosol] -> ADP [cytosol] + H+ [cytosol] + Pi [cytosol] + glycohyodeoxycholic acid [extracellular]
   Genes: ABCB11 or ABCC3
   Evidence: PMID 17404808, 19498215

3495. MAR00025
   activation-ppara [nucleus] -> activation-ppara [cytosol]
   Genes: ME1 or TRIB3 or SULT2A1 or HMGCS1 or G0S2 or SLC27A1 or GLIPR1 or RGL1 or TNFRSF21 or TIAM2 or PLIN2 or NPAS2 or TXNRD1
   Evidence: PMID 12505311, 14999402, 19710929, 17604218, 16476485, 18288277, 16503871, 10529898, 11330046 Closed in the default model.

3496. MAR00030
   activation-ppara [cytosol] -> activation-ppara [nucleus]
   Genes: PDK4 or ABCB4 or FAS or SREBF1 or SCD or PLTP or SULT2A1 or CBX1 or CPT1A or APOA5 or EHHADH or ACADM or APOA1 or SLC27A1 or HMGCS2 or FADS2 or CD36 or MTTP or PLIN2 or FADS1 or ACSL1 or UGT2B4 or CPT2 or APOA2 or ACOX1 or FABP1 or ABCA1 or PLIN1 or PEX11A or SLC27A4 or GPD1 or ANGPTL4 or FASN or LPL or CIDEA or PNPLA2 or DGAT1 or PDIA2 or CYP4A11 or ACACA
   Evidence: PMID 12505311, 14999402, 19710929, 17604218, 16476485, 18288277, 16503871, 10529898, 11330046 Closed in the default model.

3497. MAR01592
   7alpha,12alpha-dihydroxycholest-4-en-3-one [endoplasmic reticulum] + ATP [endoplasmic reticulum] + H2O [endoplasmic reticulum] -> 7alpha,12alpha-dihydroxycholest-4-en-3-one [cytosol] + ADP [endoplasmic reticulum] + H+ [endoplasmic reticulum] + Pi [endoplasmic reticulum]
   Evidence: PMID 12543708 Closed in the default model.

3498. MAR01593
   7alpha,12alpha-dihydroxycholest-4-en-3-one [cytosol] -> 7alpha,12alpha-dihydroxycholest-4-en-3-one [endoplasmic reticulum]
   Evidence: PMID 12543708 Closed in the default model.

3499. Transport of 7Alpha, 12Alpha-Dihydroxycholest-4-En-3-One, Active Transport (MAR11386)
   7alpha,12alpha-dihydroxycholest-4-en-3-one [cytosol] + ATP [cytosol] + H2O [cytosol] -> ADP [cytosol] + H+ [cytosol] + Pi [cytosol] + 7alpha,12alpha-dihydroxycholest-4-en-3-one [extracellular]
   Genes: ABCB11 or ABCC3 or ABCC11
   Evidence: PMID 19498215 Closed in the default model.

3500. MAR09581
   guanidine [cytosol] -> guanidine [extracellular]
   Genes: SLC22A3 or SLC22A1 Closed in the default model.

3501. MAR09582
   guanidine [extracellular] + H+ [extracellular] -> guanidine [cytosol] + H+ [cytosol]
   Genes: SLC47A1 or SLC47A2 Closed in the default model.

3502. MAR09583
   metformin [cytosol] -> metformin [extracellular]
   Genes: SLC22A2 or SLC22A1 Closed in the default model.

3503. MAR09584
   H+ [extracellular] + metformin [extracellular] -> H+ [cytosol] + metformin [cytosol]
   Genes: SLC47A1 or SLC47A2 Closed in the default model.

3504. MAR00018
   cholesterol [cytosol] <-> cholesterol [extracellular]
   Genes: NPC1L1

3505. MAR00019
   cholesterol-ester pool [extracellular] -> cholesterol-ester pool [lysosome]
   Genes: SCARB1 Closed in the default model.

3506. MAR03597
   cholesterol-ester pool [lysosome] -> cholesterol-ester pool [endoplasmic reticulum] Closed in the default model.

3507. MAR00444
   glycerol [cytosol] -> glycerol [extracellular]
   Genes: AQP7 or AQP3 or AQP7B
   Evidence: PMID 9124577 Closed in the default model.

3508. Water And Glycerol Transport by Aqp (MAR09890)
   glycerol [extracellular] + H2O [extracellular] -> glycerol [cytosol] + H2O [cytosol]
   Genes: AQP9 or AQP10 or AQP7 or AQP3 Closed in the default model.

3509. MAR00446
   glycerol [cytosol] <-> glycerol [mitochondria]
   Evidence: PMID 9124577

3510. MAR00469
   ATP [cytosol] + H2O [cytosol] + PE-LD pool [cytosol] -> ADP [cytosol] + H+ [cytosol] + PE-LD pool [extracellular] + Pi [cytosol]
   Evidence: PMID 12663868, 16622704, 17404808 Closed in the default model.

3511. Phosphatidylethanolamine Flippase (MAR01594), EC 3.6.3.1
   ATP [cytosol] + H2O [cytosol] + PE-LD pool [extracellular] -> ADP [cytosol] + H+ [cytosol] + PE-LD pool [cytosol] + Pi [cytosol]
   Genes: ABCB4 or ATP8A1 or ATP10A
   Evidence: PMID 10198212, 10856717, 11353404 Closed in the default model.

3512. MAR08528
   PE-LD pool [cytosol] -> PE-LD pool [mitochondria] Closed in the default model.

3513. MAR00464
   PE-LD pool [cytosol] -> PE-LD pool [endoplasmic reticulum] Closed in the default model.

3514. Phosphatidylethanolamine Flippase (MAR01596), EC 3.6.3.1
   ATP [cytosol] + H2O [cytosol] + PE-LD pool [cytosol] -> ADP [cytosol] + H+ [cytosol] + PE-LD pool [mitochondria] + Pi [cytosol]
   Genes: ATP8A1 or ATP10A
   Evidence: PMID 10198212, 10856717, 11353404 Closed in the default model.

3515. Phosphatidylethanolamine Transport (MAR01601), EC 2.3.1.12
   PE-LD pool [extracellular] -> PE-LD pool [cytosol]
   Evidence: PMID 11591435, 12814641, 15599942, 1679347, 7487879, 8188243 Closed in the default model.

3516. MAR01910
   ATP [endoplasmic reticulum] + cholesterol [endoplasmic reticulum] + H2O [endoplasmic reticulum] -> ADP [endoplasmic reticulum] + cholesterol [cytosol] + H+ [endoplasmic reticulum] + Pi [endoplasmic reticulum]
   Evidence: PMID 15209530 Closed in the default model.

3517. MAR01911
   ATP [cytosol] + cholesterol [cytosol] + H2O [cytosol] -> ADP [cytosol] + cholesterol [extracellular] + H+ [cytosol] + Pi [cytosol]
   Genes: (ABCG5 and ABCG8) or ABCA1 or ABCG1
   Evidence: PMID 12663868, 16622704, 17404808 Closed in the default model.

3518. MAR01919, EC 2.8.2.2
   cholesterol + PAPS -> cholesterol-sulfate + H+ + PAP  (cytosol)
   Genes: SULT2B1 or SULT1A3

3519. MAR07949
   cholesterol-sulfate [cytosol] -> cholesterol-sulfate [endoplasmic reticulum] Closed in the default model.

3520. Transport of Cholesterol Sulfate, Extracellular Space, within Lipoproteins (MAR11888)
   cholesterol-sulfate [cytosol] -> cholesterol-sulfate [extracellular]
   Evidence: PMID 10998465

3521. MAR01915
   cholesterol [cytosol] -> cholesterol [mitochondria] Closed in the default model.

3522. MAR05046
   cholesterol [lysosome] <-> cholesterol [mitochondria]
   Genes: STARD3

3523. MAR01917
   cholesterol [cytosol] <-> cholesterol [lysosome]
   Genes: HDLBP or NPC1

3524. MAR05045
   cholesterol [lysosome] -> cholesterol [endoplasmic reticulum] Closed in the default model.

3525. Cholesterol Intracellular Transport (MAR00123)
   cholesterol [endoplasmic reticulum] -> cholesterol [mitochondria]
   Evidence: PMID 12370263, 12770731 Closed in the default model.

3526. ATP-Binding Cassette (ABC) Tcdb:3.A.1.204.5 (MAR02221)
   ATP [endoplasmic reticulum] + cholesterol [endoplasmic reticulum] + H2O [endoplasmic reticulum] -> ADP [endoplasmic reticulum] + cholesterol [extracellular] + H+ [endoplasmic reticulum] + Pi [endoplasmic reticulum]
   Genes: ABCG5 and ABCG8
   Evidence: PMID 15209530 Closed in the default model.

3527. MAR01916
   cholesterol [cytosol] <-> cholesterol [Golgi apparatus]
   Genes: HDLBP or NPC1

3528. MAR08661
   ATP [cytosol] + cholesterol [Golgi apparatus] + H2O [cytosol] -> ADP [cytosol] + cholesterol [cytosol] + H+ [cytosol] + Pi [cytosol]
   Genes: ABCA1

3529. MAR01530
   cholesterol [cytosol] -> cholesterol [endoplasmic reticulum] Closed in the default model.

3530. MAR04321
   fructose [cytosol] <-> fructose [extracellular]
   Genes: SLC2A9 or SLC2A11 or SLC2A8 or SLC2A5 or SLC2A2 or SLC2A7
   Evidence: PMID 12750891

3531. MAR08872
   fructose [extracellular] + Na+ [extracellular] -> fructose [cytosol] + Na+ [cytosol]
   Genes: SLC5A9 Closed in the default model.

3532. MAR04844, EC 2.3.1.85
   adenosine [cytosol] + inosine [extracellular] <-> adenosine [extracellular] + inosine [cytosol]
   Genes: FASN
   Evidence: PMID 1550832, 8438778

3533. MAR04845
   adenosine [extracellular] + Na+ [extracellular] -> adenosine [cytosol] + Na+ [cytosol]
   Genes: SLC28A2 or SLC28A1 or SLC28A3
   Evidence: PMID 12856181, 10772724 Closed in the default model.

3534. MAR05032
   adenosine [cytosol] -> adenosine [extracellular]
   Genes: SLC29A1 or SLC29A4 or SLC29A2
   Evidence: PMID 12838422, 12006583, 14747464, 16595656, 17187757, 17279066, 7479738 Closed in the default model.

3535. MAR06355
   adenosine [extracellular] + 2 Na+ [extracellular] -> adenosine [cytosol] + 2 Na+ [cytosol]
   Genes: SLC28A3
   Evidence: PMID 12856181 Closed in the default model.

3536. MAR05031
   adenosine [cytosol] <-> adenosine [mitochondria]
   Genes: SLC29A1
   Evidence: PMID 12838422, 12006583, 14747464, 16595656, 17187757, 17279066, 7479738

3537. MAR07714
   adenosine [cytosol] <-> adenosine [lysosome]
   Genes: SLC29A3

3538. Adenosine Transport Cnt3 (MAR11395)
   adenosine [extracellular] + H+ [extracellular] -> adenosine [cytosol] + H+ [cytosol]
   Genes: SLC29A4 or SLC28A3 Closed in the default model.

3539. MAR05042
   inosine [cytosol] -> inosine [extracellular]
   Genes: SLC29A1 or SLC29A2
   Evidence: PMID 12838422, 12006583, 14747464, 16595656, 17187757, 17279066, 7479738 Closed in the default model.

3540. MAR06353
   inosine [extracellular] + Na+ [extracellular] -> inosine [cytosol] + Na+ [cytosol]
   Genes: SLC28A2 or SLC28A3
   Evidence: PMID 12856181, 10772724 Closed in the default model.

3541. Inosine Transport in via Proton Symport, Reversible (MAR11415)
   H+ [extracellular] + inosine [extracellular] <-> H+ [cytosol] + inosine [cytosol]
   Genes: SLC28A3

3542. MAR06357
   inosine [extracellular] + 2 Na+ [extracellular] -> inosine [cytosol] + 2 Na+ [cytosol]
   Genes: SLC28A3
   Evidence: PMID 12856181 Closed in the default model.

3543. MAR04861
   inositol [cytosol] <-> inositol [extracellular]
   Genes: SLC2A13
   Evidence: PMID 10785372, 1313850, 1992775, 3085711, 7822436, 8240303

3544. MAR08911
   inositol [extracellular] + Na+ [extracellular] -> inositol [cytosol] + Na+ [cytosol]
   Genes: SLC5A3 Closed in the default model.

3545. MAR04860
   inositol [cytosol] -> inositol [endoplasmic reticulum]
   Evidence: PMID 10785372, 1313850, 1992775, 3085711, 7822436, 8240303

3546. MAR08912
   inositol [extracellular] + 2 Na+ [extracellular] -> inositol [cytosol] + 2 Na+ [cytosol]
   Genes: SLC5A11 or SLC5A3 Closed in the default model.

3547. MAR09611
   H+ [extracellular] + inositol [extracellular] -> H+ [cytosol] + inositol [cytosol]
   Genes: SLC2A13 Closed in the default model.

3548. MAR04958
   ribose [cytosol] <-> ribose [extracellular]
   Evidence: PMID 15234337

3549. Ribose Transport in via Proton Symporter (MAR01707)
   H+ [extracellular] + ribose [extracellular] -> H+ [cytosol] + ribose [cytosol]
   Evidence: PMID 15234337 Closed in the default model.

3550. MAR04983
   Na+ [extracellular] + thymidine [extracellular] -> Na+ [cytosol] + thymidine [cytosol]
   Genes: SLC28A1
   Evidence: PMID 12856181, 10772724 Closed in the default model.

3551. MAR05034
   thymidine [cytosol] <-> thymidine [extracellular]
   Genes: SLC29A1 or SLC29A2
   Evidence: PMID 12838422, 12006583, 14747464, 16595656, 17187757, 17279066, 7479738

3552. MAR06356
   2 Na+ [extracellular] + thymidine [extracellular] -> 2 Na+ [cytosol] + thymidine [cytosol]
   Genes: SLC28A3
   Evidence: PMID 12856181 Closed in the default model.

3553. MAR05033
   thymidine [cytosol] <-> thymidine [mitochondria]
   Genes: SLC29A1
   Evidence: PMID 12838422, 12006583, 14747464, 16595656, 17187757, 17279066, 7479738

3554. MAR07726
   thymidine [cytosol] <-> thymidine [lysosome]
   Genes: SLC29A3

3555. Thymidine Transport in via Proton Symport Reversible (MAR11417)
   H+ [extracellular] + thymidine [extracellular] -> H+ [cytosol] + thymidine [cytosol]
   Genes: SLC28A3 Closed in the default model.

3556. MAR04989
   nicotinate [cytosol] -> nicotinate [extracellular]
   Evidence: PMID 17928533 Closed in the default model.

3557. Transport of Nicotinate (MAR07154)
   H+ [extracellular] + nicotinate [extracellular] -> H+ [cytosol] + nicotinate [cytosol]
   Genes: SLC22A13
   Evidence: PMID 18411268, 15728713 Closed in the default model.

3558. Nicotinate Transport by Smct1 (MAR09896)
   Na+ [extracellular] + nicotinate [extracellular] <-> Na+ [cytosol] + nicotinate [cytosol]
   Genes: SLC5A8

3559. MAR04992
   creatine [cytosol] <-> creatine [extracellular]
   Genes: SLC6A8
   Evidence: PMID 11165387, 12110547, 12145274, 15918910, 3896131, 9386672

3560. MAR08429
   creatine [extracellular] + 2 Na+ [extracellular] -> creatine [cytosol] + 2 Na+ [cytosol]
   Genes: SLC6A8

3561. MAR08428
   creatine [cytosol] -> creatine [mitochondria] Closed in the default model.

3562. MAR05003
   cytidine [cytosol] <-> cytidine [extracellular]
   Genes: SLC29A1 or SLC29A2
   Evidence: PMID 12838422, 12006583, 14747464, 16595656, 17187757, 17279066, 7479738

3563. MAR05038
   cytidine [extracellular] + Na+ [extracellular] -> cytidine [cytosol] + Na+ [cytosol]
   Genes: SLC28A1
   Evidence: PMID 12856181, 10772724 Closed in the default model.

3564. MAR07723
   cytidine [cytosol] <-> cytidine [mitochondria]
   Genes: SLC29A1

3565. MAR08447
   cytidine [cytosol] -> cytidine [nucleus] Closed in the default model.

3566. MAR07722
   cytidine [cytosol] <-> cytidine [lysosome]
   Genes: SLC29A3

3567. MAR06361
   cytidine [extracellular] + 2 Na+ [extracellular] -> cytidine [cytosol] + 2 Na+ [cytosol]
   Genes: SLC28A3
   Evidence: PMID 12856181 Closed in the default model.

3568. Cytidine Transport in via Proton Symport, Reversible (MAR11397)
   cytidine [extracellular] + H+ [extracellular] -> cytidine [cytosol] + H+ [cytosol]
   Genes: SLC28A3 Closed in the default model.

3569. MAR05008
   deoxyuridine [cytosol] -> deoxyuridine [extracellular]
   Genes: SLC29A1 or SLC29A2
   Evidence: PMID 12838422, 12006583, 14747464, 16595656, 17187757, 17279066, 7479738 Closed in the default model.

3570. MAR06352
   deoxyuridine [extracellular] + Na+ [extracellular] -> deoxyuridine [cytosol] + Na+ [cytosol]
   Genes: SLC28A2 or SLC28A1 or SLC28A3
   Evidence: PMID 12856181, 10772724 Closed in the default model.

3571. MAR08868
   deoxyuridine [cytosol] -> deoxyuridine [nucleus] Closed in the default model.

3572. MAR06362
   deoxyuridine [extracellular] + 2 Na+ [extracellular] -> deoxyuridine [cytosol] + 2 Na+ [cytosol]
   Genes: SLC28A3
   Evidence: PMID 12856181

3573. MAR05013
   spermine [cytosol] <-> spermine [extracellular]
   Genes: SLC22A1
   Evidence: PMID 1526979

3574. Spermine Transport via Proton Antiport (MAR11317)
   H+ [cytosol] + spermine [extracellular] -> H+ [extracellular] + spermine [cytosol]
   Evidence: PMID 21749716 Closed in the default model.

3575. MAR05021
   ascorbate [extracellular] + Na+ [extracellular] -> ascorbate [cytosol] + Na+ [cytosol]
   Genes: SLC23A2 or SLC23A1
   Evidence: PMID 14977409 Closed in the default model.

3576. MAR08618
   ascorbate [cytosol] <-> ascorbate [extracellular]

3577. MAR06275
   ascorbate [extracellular] + 2 Na+ [extracellular] -> ascorbate [cytosol] + 2 Na+ [cytosol]
   Genes: SLC23A2 or SLC23A1
   Evidence: PMID 12845532 Closed in the default model.

3578. Transport of L-Ascorbate by Svct1 Or Svct2 Transporter (MAR06864)
   ascorbate [extracellular] + ATP [cytosol] + H2O [cytosol] + 2 Na+ [extracellular] -> ADP [cytosol] + ascorbate [cytosol] + H+ [cytosol] + 2 Na+ [cytosol] + Pi [cytosol]
   Genes: SLC23A2 or SLC23A1
   Evidence: PMID 18094143, 11396616, 17222174 Closed in the default model.

3579. MAR05035
   uridine [cytosol] -> uridine [extracellular]
   Genes: SLC29A1 or SLC29A2
   Evidence: PMID 12838422, 12006583, 14747464, 16595656, 17187757, 17279066, 7479738 Closed in the default model.

3580. MAR06351
   Na+ [extracellular] + uridine [extracellular] -> Na+ [cytosol] + uridine [cytosol]
   Genes: SLC28A2 or SLC28A1
   Evidence: PMID 12856181, 10772724 Closed in the default model.

3581. MAR07719
   uridine [cytosol] -> uridine [mitochondria]
   Genes: SLC29A1 Closed in the default model.

3582. MAR08862
   uridine [cytosol] -> uridine [nucleus] Closed in the default model.

3583. MAR07718
   uridine [cytosol] <-> uridine [lysosome]
   Genes: SLC29A3

3584. MAR06358
   2 Na+ [extracellular] + uridine [extracellular] -> 2 Na+ [cytosol] + uridine [cytosol]
   Genes: SLC28A3
   Evidence: PMID 12856181 Closed in the default model.

3585. Uridine Transport in via Proton Symport Reversible (MAR11418)
   H+ [extracellular] + uridine [extracellular] -> H+ [cytosol] + uridine [cytosol]
   Genes: SLC28A3 Closed in the default model.

3586. MAR05039
   deoxyadenosine [extracellular] + Na+ [extracellular] -> deoxyadenosine [cytosol] + Na+ [cytosol]
   Genes: SLC28A1
   Evidence: PMID 12856181, 10772724 Closed in the default model.

3587. MAR06367
   deoxyadenosine [cytosol] -> deoxyadenosine [extracellular]
   Genes: SLC29A1 or SLC29A2
   Evidence: PMID 12838422, 12006583, 14747464, 16595656, 17187757, 17279066, 7479738 Closed in the default model.

3588. MAR06363
   deoxyadenosine [extracellular] + 2 Na+ [extracellular] -> deoxyadenosine [cytosol] + 2 Na+ [cytosol]
   Genes: SLC28A3
   Evidence: PMID 12856181 Closed in the default model.

3589. MAR05040
   deoxycytidine [extracellular] + Na+ [extracellular] -> deoxycytidine [cytosol] + Na+ [cytosol]
   Genes: SLC28A1
   Evidence: PMID 12856181, 10772724 Closed in the default model.

3590. MAR06368
   deoxycytidine [cytosol] <-> deoxycytidine [extracellular]
   Genes: SLC29A1 or SLC29A2
   Evidence: PMID 12838422, 12006583, 14747464, 16595656, 17187757, 17279066, 7479738

3591. MAR06364
   deoxycytidine [extracellular] + 2 Na+ [extracellular] -> deoxycytidine [cytosol] + 2 Na+ [cytosol]
   Genes: SLC28A3
   Evidence: PMID 12856181 Closed in the default model.

3592. MAR08475
   deoxycytidine [cytosol] <-> deoxycytidine [mitochondria]
   Genes: SLC29A1 or SLC29A2
   Evidence: PMID 12838422, 12006583, 14747464, 16595656, 17187757, 17279066, 7479738

3593. MAR08476
   deoxycytidine [cytosol] <-> deoxycytidine [nucleus]
   Genes: SLC29A1 or SLC29A2
   Evidence: PMID 12838422, 12006583, 14747464, 16595656, 17187757, 17279066, 7479738

3594. MAR05041
   deoxyguanosine [extracellular] + Na+ [extracellular] -> deoxyguanosine [cytosol] + Na+ [cytosol]
   Genes: SLC28A2
   Evidence: PMID 12856181, 10772724

3595. MAR06366
   deoxyguanosine [cytosol] -> deoxyguanosine [extracellular]
   Genes: SLC29A1 or SLC29A2
   Evidence: PMID 12838422, 12006583, 14747464, 16595656, 17187757, 17279066, 7479738 Closed in the default model.

3596. MAR06359
   deoxyguanosine [extracellular] + 2 Na+ [extracellular] -> deoxyguanosine [cytosol] + 2 Na+ [cytosol]
   Genes: SLC28A3
   Evidence: PMID 12856181 Closed in the default model.

3597. MAR04997
   deoxyguanosine [cytosol] -> deoxyguanosine [mitochondria]
   Genes: SLC29A1 or SLC29A2
   Evidence: PMID 12006583, 16595656, 17187757, 3566277

3598. MAR05444
   ATP [cytosol] + H2O [cytosol] + S-glutathionyl-2-4-dinitrobenzene [cytosol] -> ADP [cytosol] + H+ [cytosol] + Pi [cytosol] + S-glutathionyl-2-4-dinitrobenzene [extracellular]
   Genes: ABCC5 Closed in the default model.

3599. MAR05445
   ATP [cytosol] + H2O [cytosol] + S-glutathionyl-ethacrynic acid [cytosol] -> ADP [cytosol] + H+ [cytosol] + Pi [cytosol] + S-glutathionyl-ethacrynic acid [extracellular]
   Genes: ABCC5 Closed in the default model.

3600. MAR05987
   Fe2+ [extracellular] + H+ [extracellular] -> Fe2+ [cytosol] + H+ [cytosol]
   Genes: SLC11A1 or SLC11A2 or SLC40A1
   Evidence: PMID 14530970

3601. MAR09197
   Fe2+ [cytosol] -> Fe2+ [extracellular]
   Genes: SLC40A1

3602. MAR05420
   Fe2+ [cytosol] -> Fe2+ [mitochondria]
   Genes: SLC25A37 or SLC25A28

3603. Transport of Iron (Fe2+), Mitochondrial (MAR01046)
   Fe2+ [cytosol] + H+ [inner mitochondria] -> Fe2+ [mitochondria] + H+ [mitochondria]
   Evidence: PMID 10383398, 12755454 Closed in the default model.

3604. MAR05989
   H+ [extracellular] + zinc [extracellular] -> H+ [cytosol] + zinc [cytosol]
   Genes: SLC7A6 or SLC39A14 or SLC11A2 or SLC39A8 or SLC39A5 or SLC39A6 or SLC39A3 or SLC39A1 or SLC39A4 or SLC39A2 or SLC39A10
   Evidence: PMID 14530970 Closed in the default model.

3605. MAR06370
   zinc [cytosol] -> zinc [extracellular]
   Genes: SLC30A1
   Evidence: PMID 12748859 Closed in the default model.

3606. MAR06059
   H+ [extracellular] + thiamin [extracellular] -> H+ [cytosol] + thiamin [cytosol]
   Genes: SLC19A2 or SLC19A3
   Evidence: PMID 14770311 Closed in the default model.

3607. Transport of Thiamine (MAR07592)
   ATP [cytosol] + H2O [cytosol] + thiamin [cytosol] -> ADP [cytosol] + H+ [cytosol] + Pi [cytosol] + thiamin [extracellular]
   Evidence: PMID 10964259, 8254515 Closed in the default model.

3608. Thiamine Transprot (Passive - Red Blood Cell) (MAR11320)
   thiamin [extracellular] -> thiamin [cytosol]
   Evidence: PMID 21749716 Closed in the default model.

3609. Thiamine Transport in via Proton Antiport (MAR11433)
   H+ [cytosol] + thiamin [extracellular] <-> H+ [extracellular] + thiamin [cytosol]
   Genes: SLC19A2 or SLC19A3

3610. MAR06185
   HCO3- [cytosol] + prostaglandin D2 [extracellular] + S-glutathionyl-2-4-dinitrobenzene [cytosol] -> HCO3- [extracellular] + prostaglandin D2 [cytosol] + S-glutathionyl-2-4-dinitrobenzene [extracellular]
   Genes: SLCO1B1
   Evidence: PMID 14579113, 11076396 Closed in the default model.

3611. MAR06186
   HCO3- [cytosol] + prostaglandin D2 [extracellular] + S-glutathionyl-ethacrynic acid [cytosol] -> HCO3- [extracellular] + prostaglandin D2 [cytosol] + S-glutathionyl-ethacrynic acid [extracellular]
   Genes: SLCO1B1
   Evidence: PMID 14579113, 11076396 Closed in the default model.